One subsystem of AGORA2 Escherichia coli KTE7, a genome-scale metabolic model of Escherichia coli KTE7, version 2.01: 19 reactions and 12 genes.

1. 8-amino-7-oxononanoate synthase, EC 2.3.1.47
   L-alanine + H+ + Pimeloyl-CoA <=> 8-Amino-7-oxononanoate + CO2 + CoA  (cytosol)

2. adenosylmethionine-8-amino-7-oxononanoate transaminase, EC 2.6.1.62
   8-Amino-7-oxononanoate + S-Adenosyl-L-methionine <=> S-Adenosyl-4-methylthio-2-oxobutanoate + 7,8-Diaminononanoate  (cytosol)
   Genes: 1169317.3.1392.peg

3. dethiobiotin synthase, EC 6.3.3.3
   ATP + CO2 + 7,8-Diaminononanoate => ADP + Dethiobiotin + 3 H+ + phosphate  (cytosol)
   Genes: 1169317.3.1396.peg or 1169317.3.2452.peg

4. Biotin synthase, EC 2.8.1.6
   S-Adenosyl-L-methionine + Dethiobiotin + Sulfur => Biotin + 5-Deoxyadenosine + H+ + L-methionine  (cytosol)
   Genes: 1169317.3.1393.peg

5. Biotin-amide amidohydrolase
   Biotin amide + H2O <=> Biotin + Ammonium  (cytosol)
   Genes: WP_001298411.1 or WAW_RS00345

6. Biotin sulfoxide reductase, EC 1.-.-.-
   d-biotin d-sulfoxide + H+ + NADH => Biotin + H2O + NAD+  (cytosol)
   Genes: WAW_RS02375

7. Biotin sulfoxide reductase, EC 1.-.-.-
   d-biotin d-sulfoxide + H+ + NADPH => Biotin + H2O + NADP+  (cytosol)
   Genes: WAW_RS02375

8. biotin-carboxyl-carrier-protein:carbon-dioxide ligase (ADP-forming)
   Holocarboxylase (biotin covalent bound to Lys residue of apoC) + ATP + Bicarbonate => ADP + Carboxybiotin-carboxyl-carrier protein + H+ + phosphate  (cytosol)
   Genes: (WAW_RS03925 and unknown gene and WAW_RS00250 and WAW_RS03920) or WP_000815578.1

9. Biotinidase (Biotin), EC 3.5.1.12
   Biocytin + H2O => Biotin + L-lysine  (cytosol)
   Genes: WAW_RS00345 or WP_001298411.1

10. Malonyl-CoA methyltransferase BioC, EC 2.1.1.197
   S-Adenosyl-L-methionine + Malonyl-CoA => S-Adenosyl-L-homocysteine + Malonyl-CoA methyl ester  (cytosol)

11. Malonyl-CoA condensation catalyzed by FabH
   H+ + Malonyl-[acyl-carrier protein] + Malonyl-CoA methyl ester => 3-ketoglutaryl-ACP methyl ester + CO2 + CoA  (cytosol)

12. 3-ketoacyl-ACP-reductase (FabG)
   3-ketoglutaryl-ACP methyl ester + H+ + NADPH => 3-hydroxyglutaryl-ACP methyl ester + NADP+  (cytosol)

13. 3-hydroxyacyl-ACP-dehydratase (FabZ)
   3-hydroxyglutaryl-ACP methyl ester => Enoylglutaryl-ACP methyl ester + H2O  (cytosol)

14. Enoyl-ACP-reductase (FabI)
   Enoylglutaryl-ACP methyl ester + H+ + NADPH => Glutaryl-ACP methyl ester + NADP+  (cytosol)

15. Glutaryl-ACP condensation catalyzed by FabB or FabF
   Glutaryl-ACP methyl ester + H+ + Malonyl-[acyl-carrier protein] => 3-ketopimeloyl-ACP methyl ester + acyl carrier protein + CO2  (cytosol)

16. 3-ketoacyl-ACP-reductase (FabG)
   3-ketopimeloyl-ACP methyl ester + H+ + NADPH => 3-hydroxypimeloyl-ACP methyl ester + NADP+  (cytosol)

17. 3-hydroxyacyl-ACP-dehydratase (FabZ)
   3-hydroxypimeloyl-ACP methyl ester => Enoylpimeloyl-ACP methyl ester + H2O  (cytosol)

18. Enoyl-ACP-reductase (FabI)
   Enoylpimeloyl-ACP methyl ester + H+ + NADPH => NADP+ + Pimeloyl-ACP methyl ester  (cytosol)

19. Cleavage of ester from pimeloyl-ACP methyl ester (BioH), EC 3.1.1.85
   H2O + Pimeloyl-ACP methyl ester => H+ + methanol + Pimeloyl-ACP  (cytosol)
   Genes: 1169317.3.4633_4.peg

Genes: 1169317.3.1392.peg, WP_001298411.1, WAW_RS00345, WAW_RS02375, WAW_RS03925, WAW_RS00250, WAW_RS03920, WP_000815578.1, 1169317.3.1393.peg, 1169317.3.1396.peg, 1169317.3.2452.peg, 1169317.3.4633_4.peg

Subsystem: Biotin metabolism